A KEGG organism pathway
Organism: Agrobacterium vitis VAT03-9 (Prokaryotes > Bacteria > Alphaproteobacteria > Agrobacterium) (part 1 of 2)
The steps and any description are KEGG's general ones. This genome's genes are matched to them by orthology.

## Reaction sequence 1
Step 1: beta-D-Glucose 6-phosphate <=> D-Glucono-1,5-lactone 6-phosphate. beta-D-Glucose 6-phosphate + NADP+ <=> D-Glucono-1,5-lactone 6-phosphate + NADPH + H+ (R02736, EC 1.1.1.363, 1.1.1.49). Catalysed by glucose-6-phosphate 1-dehydrogenase: zwf (RvVAT039_22250), zwf (RvVAT039_pl01540). Alternatively: beta-D-Glucose 6-phosphate + NAD+ <=> D-Glucono-1,5-lactone 6-phosphate + NADH + H+ (R10907, EC 1.1.1.363). Catalysed by glucose-6-phosphate 1-dehydrogenase: zwf.
Step 2: D-Glucono-1,5-lactone 6-phosphate <=> 6-Phospho-D-gluconate. D-Glucono-1,5-lactone 6-phosphate + H2O <=> 6-Phospho-D-gluconate (R02035, EC 3.1.1.31). Catalysed by 6-phosphogluconolactonase: pgl (RvVAT039_22240).
Step 3: 6-Phospho-D-gluconate <=> D-Ribulose 5-phosphate. 6-Phospho-D-gluconate + NADP+ <=> D-Ribulose 5-phosphate + CO2 + NADPH + H+ (R01528, EC 1.1.1.44). Catalysed by 6-phosphogluconate dehydrogenase: gntZ (RvVAT039_33570), RvVAT039_pl01550. Alternatively: 6-Phospho-D-gluconate + NAD+ <=> D-Ribulose 5-phosphate + CO2 + NADH + H+ (R10221, EC 1.1.1.343). Catalysed by 6-phosphogluconate dehydrogenase: gntZ, RvVAT039_pl01550.
Step 4: D-Ribulose 5-phosphate <=> D-Xylulose 5-phosphate (R01529, EC 5.1.3.1). Catalysed by ribulose-phosphate 3-epimerase: rpe (RvVAT039_33790).
Step 5: From the product of step 3: D-Ribulose 5-phosphate <=> D-Ribose 5-phosphate. D-Ribose 5-phosphate <=> D-Ribulose 5-phosphate (R01056, EC 5.3.1.6). Catalysed by ribose 5-phosphate isomerase A: rpiA (RvVAT039_31600).
Step 6: D-Ribose 5-phosphate + D-Xylulose 5-phosphate <=> Sedoheptulose 7-phosphate + D-Glyceraldehyde 3-phosphate. Sedoheptulose 7-phosphate + D-Glyceraldehyde 3-phosphate <=> D-Ribose 5-phosphate + D-Xylulose 5-phosphate (R01641, EC 2.2.1.1). Catalysed by transketolase: RvVAT039_09740.
Step 7: Sedoheptulose 7-phosphate + D-Glyceraldehyde 3-phosphate <=> D-Erythrose 4-phosphate + D-Fructose 6-phosphate (R08575, EC 2.2.1.2). Catalysed by transaldolase: tal (RvVAT039_11280).
Step 8: D-Erythrose 4-phosphate + D-Xylulose 5-phosphate <=> D-Fructose 6-phosphate + D-Glyceraldehyde 3-phosphate. D-Fructose 6-phosphate + D-Glyceraldehyde 3-phosphate <=> D-Erythrose 4-phosphate + D-Xylulose 5-phosphate (R01067, EC 2.2.1.1). Catalysed by transketolase: RvVAT039_09740.
Step 9: D-Fructose 6-phosphate <=> alpha-D-Glucose 6-phosphate. alpha-D-Glucose 6-phosphate <=> D-Fructose 6-phosphate (R13199, EC 5.3.1.9). Catalysed by glucose-6-phosphate isomerase: pgi (RvVAT039_20860).
Step 10: alpha-D-Glucose 6-phosphate <=> beta-D-Glucose 6-phosphate (R02739, EC 5.3.1.9). Catalysed by glucose-6-phosphate isomerase: pgi.

## Reaction sequence 2
Step 1: beta-D-Glucose 6-phosphate <=> D-Glucono-1,5-lactone 6-phosphate. Reaction R02736 (zwf), as in step 1 of reaction sequence 1.
Step 2: D-Glucono-1,5-lactone 6-phosphate <=> 6-Phospho-D-gluconate. Reaction R02035 (pgl), as in step 2 of reaction sequence 1.
Step 3: 6-Phospho-D-gluconate <=> 2-Dehydro-3-deoxy-6-phospho-D-gluconate. 6-Phospho-D-gluconate <=> 2-Dehydro-3-deoxy-6-phospho-D-gluconate + H2O (R02036, EC 4.2.1.12). Catalysed by phosphogluconate dehydratase: edd (RvVAT039_22230).
Step 4: 2-Dehydro-3-deoxy-6-phospho-D-gluconate <=> D-Glyceraldehyde 3-phosphate + Pyruvate (R05605, EC 4.1.2.14). Catalysed by 2-dehydro-3-deoxyphosphogluconate aldolase / (4S)-4-hydroxy-2-oxoglutarate aldolase: RvVAT039_11030.

## Reaction sequence 3
Step 1: Nitrate <=> Nitrite. Nitrite + Acceptor + H2O <=> Nitrate + Reduced acceptor (R00798, EC 1.7.99.-). Catalysed by assimilatory nitrate reductase catalytic subunit: narB (RvVAT039_41940).
Step 2: Nitrite <=> Ammonia. Ammonia + 3 NAD+ + 2 H2O <=> Nitrite + 3 NADH + 3 H+ (R00787, EC 1.7.1.4). Catalysed by nitrite reductase [NAD(P)H] small subunit: nirD (RvVAT039_41950); nitrite reductase [NAD(P)H] large subunit: nirB (RvVAT039_41960). Alternatively: Ammonia + 3 NADP+ + 2 H2O <=> Nitrite + 3 NADPH + 3 H+ (R00789, EC 1.7.1.4). Catalysed by nitrite reductase [NAD(P)H] small subunit: nirD; nitrite reductase [NAD(P)H] large subunit: nirB.

## Reaction sequence 4
Step 1: (S)-Malate <=> Pyruvate + CO2. (S)-Malate + NADP+ <=> Pyruvate + CO2 + NADPH + H+ (R00216, EC 1.1.1.40). Catalysed by malate dehydrogenase (oxaloacetate-decarboxylating)(NADP+): maeB (RvVAT039_30130).
Step 2: Pyruvate <=> Phosphoenolpyruvate. ATP + Pyruvate + Orthophosphate <=> AMP + Phosphoenolpyruvate + Diphosphate (R00206, EC 2.7.9.1). Catalysed by pyruvate, orthophosphate dikinase: ppdK (RvVAT039_24380).

## Reaction sequence 5 (genes listed for only part of it)
Step 1: CO2 + D-Ribulose 1,5-bisphosphate <=> 3-Phospho-D-glycerate. Reaction R00024. No gene is listed for this step.
Step 2: 3-Phospho-D-glycerate <=> 3-Phospho-D-glyceroyl phosphate. ATP + 3-Phospho-D-glycerate <=> ADP + 3-Phospho-D-glyceroyl phosphate (R01512, EC 2.7.2.3). Catalysed by phosphoglycerate kinase: pgk (RvVAT039_09810).
Step 3: 3-Phospho-D-glyceroyl phosphate <=> D-Glyceraldehyde 3-phosphate. D-Glyceraldehyde 3-phosphate + Orthophosphate + NAD+ <=> 3-Phospho-D-glyceroyl phosphate + NADH + H+ (R01061, EC 1.2.1.12). Catalysed by glyceraldehyde 3-phosphate dehydrogenase (phosphorylating): gapB (RvVAT039_09730).
Step 4: D-Glyceraldehyde 3-phosphate <=> Glycerone phosphate (R01015, EC 5.3.1.1). Catalysed by triosephosphate isomerase (TIM): tpiA (RvVAT039_32750).
Step 5: D-Glyceraldehyde 3-phosphate + Glycerone phosphate <=> D-Fructose 1,6-bisphosphate. D-Fructose 1,6-bisphosphate <=> Glycerone phosphate + D-Glyceraldehyde 3-phosphate (R01068, EC 4.1.2.13). Catalysed by fructose-bisphosphate aldolase, class I: RvVAT039_09820.
Step 6: D-Fructose 1,6-bisphosphate <=> D-Fructose 6-phosphate. Reaction R00762. No gene is listed for this step.
Step 7: D-Fructose 6-phosphate + D-Glyceraldehyde 3-phosphate <=> D-Erythrose 4-phosphate + D-Xylulose 5-phosphate. Reaction R01067 (RvVAT039_09740), as in step 8 of reaction sequence 1.
Step 8: D-Erythrose 4-phosphate + Glycerone phosphate <=> Sedoheptulose 1,7-bisphosphate. Sedoheptulose 1,7-bisphosphate <=> Glycerone phosphate + D-Erythrose 4-phosphate (R01829, EC 4.1.2.13). Catalysed by fructose-bisphosphate aldolase, class I: RvVAT039_09820.
Step 9: From the product of step 7: D-Erythrose 4-phosphate + D-Fructose 6-phosphate <=> Sedoheptulose 7-phosphate + D-Glyceraldehyde 3-phosphate. Reaction R08575 (tal), as in step 7 of reaction sequence 1.
Step 10: From the product of step 8: Sedoheptulose 1,7-bisphosphate <=> Sedoheptulose 7-phosphate. Reaction R01845. No gene is listed for this step.
Step 11: Sedoheptulose 7-phosphate + D-Glyceraldehyde 3-phosphate <=> D-Ribose 5-phosphate + D-Xylulose 5-phosphate. Reaction R01641 (RvVAT039_09740), as in step 6 of reaction sequence 1.
Step 12: D-Ribose 5-phosphate <=> D-Ribulose 5-phosphate. Reaction R01056 (rpiA), as in step 5 of reaction sequence 1.
Step 13: From the product of step 11: D-Xylulose 5-phosphate <=> D-Ribulose 5-phosphate. Reaction R01529 (rpe), as in step 4 of reaction sequence 1.
Step 14: D-Ribulose 5-phosphate <=> D-Ribulose 1,5-bisphosphate. Reaction R01523. No gene is listed for this step.

## Reaction sequence 6 (genes listed for only part of it)
Step 1: Acetyl-CoA <=> Pyruvate. Reaction R01196 or R10866. No gene is listed for this step.
Step 2: Pyruvate <=> Phosphoenolpyruvate. Reaction R00206 (ppdK), as in step 2 of reaction sequence 4.
Step 3: Phosphoenolpyruvate <=> Oxaloacetate. Reaction R00345. No gene is listed for this step.
  Alternative to steps 2-3: Pyruvate <=> Oxaloacetate. ATP + Pyruvate + HCO3- <=> ADP + Orthophosphate + Oxaloacetate (R00344, EC 6.4.1.1). Catalysed by pyruvate carboxylase: pycA (RvVAT039_16480).
Step 4: Oxaloacetate <=> (S)-Malate. (S)-Malate + NAD+ <=> Oxaloacetate + NADH + H+ (R00342, EC 1.1.1.37). Catalysed by malate dehydrogenase: mdh (RvVAT039_14520).
Step 5: (S)-Malate <=> Fumarate. (S)-Malate <=> Fumarate + H2O (R01082, EC 4.2.1.2). Catalysed by fumarate hydratase, class I: RvVAT039_31560; fumarate hydratase, class II: fumC (RvVAT039_31570).
Step 6: Fumarate <=> Succinate. Quinone + Succinate <=> Hydroquinone + Fumarate (R02164, EC 1.3.5.1). Catalysed by succinate dehydrogenase flavoprotein subunit: sdhA (RvVAT039_14560); succinate dehydrogenase iron-sulfur subunit: sdhB (RvVAT039_14550); succinate dehydrogenase membrane anchor subunit: sdhD (RvVAT039_14570).
Step 7: Succinate <=> Succinyl-CoA. ATP + Succinate + CoA <=> ADP + Orthophosphate + Succinyl-CoA (R00405, EC 6.2.1.5). Catalysed by succinyl-CoA synthetase alpha subunit: sucD (RvVAT039_14490); succinyl-CoA synthetase beta subunit: sucC (RvVAT039_14510).
Step 8: Succinyl-CoA <=> 2-Oxoglutarate. Reaction R01197. No gene is listed for this step.
Step 9: 2-Oxoglutarate <=> Isocitrate. Isocitrate + NADP+ <=> 2-Oxoglutarate + CO2 + NADPH + H+ (R00267, EC 1.1.1.42). Catalysed by isocitrate dehydrogenase: icdA (RvVAT039_30300).
Step 10: Isocitrate <=> cis-Aconitate. Isocitrate <=> cis-Aconitate + H2O (R01900, EC 4.2.1.3). Catalysed by aconitate hydratase A / 2-methylisocitrate dehydratase: acnA (RvVAT039_14990).
Step 11: cis-Aconitate <=> Citrate. Citrate <=> cis-Aconitate + H2O (R01325, EC 4.2.1.3). Catalysed by aconitate hydratase A / 2-methylisocitrate dehydratase: acnA.
Step 12: Citrate <=> (3S)-Citryl-CoA. Reaction R01322. No gene is listed for this step.
Step 13: (3S)-Citryl-CoA <=> Oxaloacetate + Acetyl-CoA. Reaction R00354. No gene is listed for this step.

## Reaction sequence 7 (genes listed for only part of it)
Step 1: Oxaloacetate + Propanoyl-CoA <=> 2-Methylcitrate. Reaction R00931. No gene is listed for this step.
Step 2: 2-Methylcitrate <=> 2-Methyl-trans-aconitate. Reaction R11263. No gene is listed for this step.
Step 3: 2-Methyl-trans-aconitate <=> (Z)-But-2-ene-1,2,3-tricarboxylate. Reaction R11264. No gene is listed for this step.
Step 4: (Z)-But-2-ene-1,2,3-tricarboxylate <=> (2S,3R)-3-Hydroxybutane-1,2,3-tricarboxylate. (2S,3R)-3-Hydroxybutane-1,2,3-tricarboxylate <=> (Z)-But-2-ene-1,2,3-tricarboxylate + H2O (R04425, EC 4.2.1.99). Catalysed by aconitate hydratase A / 2-methylisocitrate dehydratase: acnA.
Step 5: (2S,3R)-3-Hydroxybutane-1,2,3-tricarboxylate <=> Succinate. (2S,3R)-3-Hydroxybutane-1,2,3-tricarboxylate <=> Pyruvate + Succinate (R00409, EC 4.1.3.30). Catalysed by isocitrate/methylisocitrate lyase: aceA (RvVAT039_22390).
Step 6: Succinate <=> Fumarate. Reaction R02164 (sdhA, sdhB, sdhD), as in step 6 of reaction sequence 6.
Step 7: Fumarate <=> (S)-Malate. Reaction R01082 (RvVAT039_31560, fumC), as in step 5 of reaction sequence 6.
Step 8: (S)-Malate <=> Oxaloacetate. Reaction R00342 (mdh), as in step 4 of reaction sequence 6. Alternatively: (S)-Malate + Quinone <=> Oxaloacetate + Hydroquinone (R00361, EC 1.1.5.4). Catalysed by malate dehydrogenase (quinone): mqo (RvVAT039_22650).

## Reaction sequence 8
Step 1: Sulfate <=> Adenylyl sulfate. ATP + Sulfate <=> Diphosphate + Adenylyl sulfate (R00529, EC 2.7.7.4). Catalysed by bifunctional enzyme CysN/CysC: RvVAT039_pl03110; sulfate adenylyltransferase subunit 1: cysN (RvVAT039_24510); sulfate adenylyltransferase subunit 2: cysD_1 (RvVAT039_24500), RvVAT039_pl03120.
Step 2: Adenylyl sulfate <=> 3'-Phosphoadenylyl sulfate. ATP + Adenylyl sulfate <=> ADP + 3'-Phosphoadenylyl sulfate (R00509, EC 2.7.1.25). Catalysed by bifunctional enzyme CysN/CysC: RvVAT039_pl03110.
Step 3: 3'-Phosphoadenylyl sulfate <=> Sulfite. Thioredoxin + 3'-Phosphoadenylyl sulfate <=> Thioredoxin disulfide + Sulfite + Adenosine 3',5'-bisphosphate (R02021, EC 1.8.4.8). Catalysed by phosphoadenosine phosphosulfate reductase: cysH (RvVAT039_24490).
Step 4: Sulfite <=> Hydrogen sulfide. Hydrogen sulfide + 3 NADP+ + 3 H2O <=> Sulfite + 3 NADPH + 3 H+ (R00858, EC 1.8.1.2). Catalysed by sulfite reductase (NADPH) hemoprotein beta-component: RvVAT039_32070.

## Reaction sequence 9 (genes listed for only part of it)
Step 1: L-Aspartate <=> 4-Phospho-L-aspartate. ATP + L-Aspartate <=> ADP + 4-Phospho-L-aspartate (R00480, EC 2.7.2.4). Catalysed by aspartate kinase: lysC (RvVAT039_13130).
Step 2: 4-Phospho-L-aspartate <=> L-Aspartate 4-semialdehyde. L-Aspartate 4-semialdehyde + Orthophosphate + NADP+ <=> 4-Phospho-L-aspartate + NADPH + H+ (R02291, EC 1.2.1.11). Catalysed by aspartate-semialdehyde dehydrogenase: asd (RvVAT039_16370).
Step 3: L-Aspartate 4-semialdehyde <=> L-2,4-Diaminobutanoate. L-Glutamate + L-Aspartate 4-semialdehyde <=> 2-Oxoglutarate + L-2,4-Diaminobutanoate (R06977, EC 2.6.1.76). Catalysed by diaminobutyrate-2-oxoglutarate transaminase: ectB (RvVAT039_pl03140); L-2,4-diaminobutyrate transaminase: RvVAT039_pl01130.
Step 4: L-2,4-Diaminobutanoate <=> N(gamma)-Acetyldiaminobutyrate. Reaction R06978. No gene is listed for this step.
Step 5: N(gamma)-Acetyldiaminobutyrate <=> Ectoine. Reaction R06979. No gene is listed for this step.

## Reaction sequence 10 (genes listed for only part of it)
Step 1: D-Galacturonate <=> D-Tagaturonate (R01983, EC 5.3.1.12). Catalysed by glucuronate isomerase: uxaC (RvVAT039_11630).
Step 2: D-Tagaturonate <=> D-Altronate. Reaction R02555. No gene is listed for this step.
Step 3: D-Altronate <=> 2-Dehydro-3-deoxy-D-gluconate. Reaction R01540. No gene is listed for this step.
Step 4: 2-Dehydro-3-deoxy-D-gluconate <=> 2-Dehydro-3-deoxy-6-phospho-D-gluconate. ATP + 2-Dehydro-3-deoxy-D-gluconate <=> ADP + 2-Dehydro-3-deoxy-6-phospho-D-gluconate (R01541, EC 2.7.1.45). Catalysed by 2-dehydro-3-deoxygluconokinase: RvVAT039_11610.
Step 5: 2-Dehydro-3-deoxy-6-phospho-D-gluconate <=> Pyruvate + D-Glyceraldehyde 3-phosphate. Reaction R05605 (RvVAT039_11030), as in step 4 of reaction sequence 2.

## Further reactions
  Acetyl-CoA <=> Malonyl-CoA. ATP + Acetyl-CoA + HCO3- <=> ADP + Orthophosphate + Malonyl-CoA (R00742, EC 6.4.1.2). Catalysed by acetyl-CoA carboxylase, biotin carboxylase subunit: accC_2 (RvVAT039_29390), RvVAT039_41730, RvVAT039_pl02220; acetyl-CoA carboxylase carboxyl transferase subunit alpha: accA_2 (RvVAT039_13950); acetyl-CoA carboxylase carboxyl transferase subunit beta: accD_2 (RvVAT039_16860); acetyl-CoA carboxylase biotin carboxyl carrier protein: RvVAT039_41720; acetyl-CoA/propionyl-CoA/long-chain acyl-CoA carboxylase, biotin carboxylase, biotin carboxyl carrier protein: RvVAT039_41580.
  3-Hydroxypropionyl-CoA <=> Propenoyl-CoA. 3-Hydroxypropionyl-CoA <=> Propenoyl-CoA + H2O (R03045, EC 4.2.1.17). Catalysed by 3-hydroxyacyl-CoA dehydrogenase / enoyl-CoA hydratase / 3-hydroxybutyryl-CoA epimerase: fadB (RvVAT039_21150).
  Propanoyl-CoA <=> (S)-Methylmalonyl-CoA. ATP + Propanoyl-CoA + HCO3- <=> ADP + Orthophosphate + (S)-Methylmalonyl-CoA (R01859, EC 6.4.1.3). Catalysed by propionyl-CoA carboxylase alpha subunit: pccA (RvVAT039_40220); propionyl-CoA carboxylase beta subunit: RvVAT039_40190; acetyl-CoA/propionyl-CoA/long-chain acyl-CoA carboxylase, biotin carboxylase, biotin carboxyl carrier protein: RvVAT039_41580.
  (S)-Methylmalonyl-CoA <=> (R)-Methylmalonyl-CoA. (R)-Methylmalonyl-CoA <=> (S)-Methylmalonyl-CoA (R02765, EC 5.1.99.1). Catalysed by methylmalonyl-CoA/ethylmalonyl-CoA epimerase: RvVAT039_28950.
  (R)-Methylmalonyl-CoA <=> Succinyl-CoA (R00833, EC 5.4.99.2). Catalysed by methylmalonyl-CoA mutase: mutA (RvVAT039_40250).
  Crotonoyl-CoA <=> (S)-3-Hydroxybutanoyl-CoA. (S)-3-Hydroxybutanoyl-CoA <=> Crotonoyl-CoA + H2O (R03026, EC 4.2.1.17). Catalysed by 3-hydroxyacyl-CoA dehydrogenase / enoyl-CoA hydratase / 3-hydroxybutyryl-CoA epimerase: fadB.
  (S)-3-Hydroxybutanoyl-CoA <=> Acetoacetyl-CoA. (S)-3-Hydroxybutanoyl-CoA + NAD+ <=> Acetoacetyl-CoA + NADH + H+ (R01975, EC 1.1.1.35). Catalysed by 3-hydroxyacyl-CoA dehydrogenase / enoyl-CoA hydratase / 3-hydroxybutyryl-CoA epimerase: fadB.
  Acetoacetyl-CoA <=> Acetyl-CoA. 2 Acetyl-CoA <=> CoA + Acetoacetyl-CoA (R00238, EC 2.3.1.9). Catalysed by acetyl-CoA C-acetyltransferase: phbA (RvVAT039_16200), RvVAT039_21160, RvVAT039_pl00400.
  Catechol <=> 2-Hydroxymuconate semialdehyde. Catechol + Oxygen <=> 2-Hydroxymuconate semialdehyde (R00816, EC 1.13.11.2). Catalysed by catechol 2,3-dioxygenase: RvVAT039_25520.
  4-Methylcatechol <=> 2-Hydroxy-5-methyl-cis,cis-muconic semialdehyde. 4-Methylcatechol + Oxygen <=> 2-Hydroxy-5-methyl-cis,cis-muconic semialdehyde (R05295, EC 1.13.11.2). Catalysed by catechol 2,3-dioxygenase: RvVAT039_25520.
  Acetoacetyl-CoA <=> (R)-3-Hydroxybutanoyl-CoA. (R)-3-Hydroxybutanoyl-CoA + NADP+ <=> Acetoacetyl-CoA + NADPH + H+ (R01977, EC 1.1.1.36). Catalysed by acetoacetyl-CoA reductase: RvVAT039_16210.
  (2S)-Ethylmalonyl-CoA <=> (2R)-Ethylmalonyl-CoA (R09979, EC 5.1.99.1). Catalysed by methylmalonyl-CoA/ethylmalonyl-CoA epimerase: RvVAT039_28950.
  Oxaloacetate + Acetyl-CoA <=> Citrate. Citrate + CoA <=> Acetyl-CoA + H2O + Oxaloacetate (R00351, EC 2.3.3.1). Catalysed by citrate synthase: cisY (RvVAT039_00600).
  Isocitrate <=> Oxalosuccinate. Isocitrate + NADP+ <=> Oxalosuccinate + NADPH + H+ (R01899, EC 1.1.1.42). Catalysed by isocitrate dehydrogenase: icdA.
  Oxalosuccinate <=> 2-Oxoglutarate. Oxalosuccinate <=> 2-Oxoglutarate + CO2 (R00268, EC 1.1.1.42). Catalysed by isocitrate dehydrogenase: icdA.
  2-Oxoglutarate <=> L-Glutamate. L-Glutamate + NADP+ + H2O <=> 2-Oxoglutarate + Ammonia + NADPH + H+ (R00248, EC 1.4.1.13). Catalysed by glutamate synthase (NADPH) large chain: gltB (RvVAT039_10380); glutamate synthase (NADPH) small chain: gltD (RvVAT039_10370).
  5-Aminopentanoate <=> 5-Oxopentanoate. 5-Aminopentanoate + 2-Oxoglutarate <=> 5-Oxopentanoate + L-Glutamate (R02274, EC 2.6.1.48). Catalysed by 4-aminobutyrate aminotransferase / (S)-3-amino-2-methylpropionate transaminase / 5-aminovalerate transaminase: RvVAT039_38860.
  5-Oxopentanoate <=> Glutarate. 5-Oxopentanoate + NAD+ + H2O <=> Glutarate + NADH + H+ (R02401, EC 1.2.1.20). Catalysed by succinate-semialdehyde dehydrogenase / glutarate-semialdehyde dehydrogenase: RvVAT039_41690, RvVAT039_42720, RvVAT039_pl10860.
  Glutaryl-CoA <=> Crotonoyl-CoA. Glutaryl-CoA + Electron-transferring flavoprotein <=> Crotonoyl-CoA + Reduced electron-transferring flavoprotein + CO2 (R02488, EC 1.3.8.6). Catalysed by glutaryl-CoA dehydrogenase: gcdH (RvVAT039_42060).
  D-Lysine <=> 6-Amino-2-oxohexanoate (R13034). Catalysed by D-lysine oxidase: RvVAT039_22600.
  Delta1-Piperideine-2-carboxylate <=> L-Pipecolate. L-Pipecolate + NADP+ <=> Delta1-Piperideine-2-carboxylate + NADPH + H+ (R02203, EC 1.5.1.21). Catalysed by delta1-piperideine-2-carboxylate reductase: RvVAT039_pl07940.
  L-Pipecolate <=> (S)-2,3,4,5-Tetrahydropyridine-2-carboxylate. (S)-2,3,4,5-Tetrahydropyridine-2-carboxylate <=> L-Pipecolate (R08414). Catalysed by L-pipecolate oxidase: ordL_2 (RvVAT039_40500).
  Glycine <=> L-Serine. 5,10-Methylenetetrahydrofolate + Glycine + H2O <=> Tetrahydrofolate + L-Serine (R00945, EC 2.1.2.1). Catalysed by glycine hydroxymethyltransferase: RvVAT039_07140, glyA1 (RvVAT039_28210).
  Hydroxypyruvate <=> D-Glycerate. D-Glycerate + NAD+ <=> Hydroxypyruvate + NADH + H+ (R01388, EC 1.1.1.26, 1.1.1.81). Catalysed by glyoxylate reductase: RvVAT039_19090; glyoxylate/hydroxypyruvate reductase: RvVAT039_18580, RvVAT039_41680.
  D-Glycerate <=> 2-Phospho-D-glycerate. D-Glycerate + ATP <=> 2-Phospho-D-glycerate + ADP (R08572, EC 2.7.1.165). Catalysed by glycerate 2-kinase: RvVAT039_20400, RvVAT039_pl08850.
  2-Phospho-D-glycerate <=> Phosphoenolpyruvate. 2-Phospho-D-glycerate <=> Phosphoenolpyruvate + H2O (R00658, EC 4.2.1.11). Catalysed by enolase 1/2/3: eno (RvVAT039_31780).
  trans-Cinnamate <=> cis-3-(3-Carboxyethenyl)-3,5-cyclohexadiene-1,2-diol. trans-Cinnamate + Oxygen + NADH + H+ <=> cis-3-(3-Carboxyethenyl)-3,5-cyclohexadiene-1,2-diol + NAD+ (R06783, EC 1.14.12.19). Catalysed by 3-phenylpropionate/trans-cinnamate dioxygenase ferredoxin reductase component: RvVAT039_26790.
  trans-3-Hydroxycinnamate <=> trans-2,3-Dihydroxycinnamate. trans-3-Hydroxycinnamate + Oxygen + NADH + H+ <=> trans-2,3-Dihydroxycinnamate + H2O + NAD+ (R06787, EC 1.14.13.127). Catalysed by 3-(3-hydroxy-phenyl)propionate hydroxylase: mhpA (RvVAT039_38190), mhpA (RvVAT039_pl00510).
  5-Carboxy-2-pentenoyl-CoA <=> (3S)-3-Hydroxyadipyl-CoA. 5-Carboxy-2-pentenoyl-CoA + H2O <=> (3S)-3-Hydroxyadipyl-CoA (R06942, EC 4.2.1.17). Catalysed by 3-hydroxyacyl-CoA dehydrogenase / enoyl-CoA hydratase / 3-hydroxybutyryl-CoA epimerase: fadB.
  (3S)-3-Hydroxyadipyl-CoA <=> 3-Oxoadipyl-CoA. (3S)-3-Hydroxyadipyl-CoA + NAD+ <=> 3-Oxoadipyl-CoA + NADH + H+ (R06941, EC 1.1.1.157, 1.1.1.35). Catalysed by 3-hydroxybutyryl-CoA dehydrogenase: hbdA (RvVAT039_13610); 3-hydroxyacyl-CoA dehydrogenase / enoyl-CoA hydratase / 3-hydroxybutyryl-CoA epimerase: fadB.
  3-Oxoadipyl-CoA <=> Succinyl-CoA. Succinyl-CoA + Acetyl-CoA <=> CoA + 3-Oxoadipyl-CoA (R00829, EC 2.3.1.174). Catalysed by 3-oxoadipyl-CoA thiolase: pcaF (RvVAT039_42940).
  Acetate <=> Acetyl-CoA. ATP + Acetate + CoA <=> AMP + Diphosphate + Acetyl-CoA (R00235, EC 6.2.1.1). Catalysed by acetyl-CoA synthetase: RvVAT039_13340, acsA (RvVAT039_16500), RvVAT039_pl03230.
  Formate + Tetrahydrofolate <=> 10-Formyltetrahydrofolate. Tetrahydrofolate + Formate + ATP <=> ADP + Orthophosphate + 10-Formyltetrahydrofolate (R00943, EC 6.3.4.3). Catalysed by formate--tetrahydrofolate ligase: fhs (RvVAT039_06420).
  10-Formyltetrahydrofolate <=> 5,10-Methenyltetrahydrofolate. 5,10-Methenyltetrahydrofolate + H2O <=> 10-Formyltetrahydrofolate + H+ (R01655, EC 3.5.4.9). Catalysed by methylenetetrahydrofolate dehydrogenase (NADP+) / methenyltetrahydrofolate cyclohydrolase: folD1 (RvVAT039_22090).
  5,10-Methenyltetrahydrofolate <=> 5,10-Methylenetetrahydrofolate. 5,10-Methylenetetrahydrofolate + NADP+ <=> 5,10-Methenyltetrahydrofolate + NADPH (R01220, EC 1.5.1.5). Catalysed by methylenetetrahydrofolate dehydrogenase (NADP+) / methenyltetrahydrofolate cyclohydrolase: folD1.
  5,10-Methylenetetrahydrofolate <=> 5-Methyltetrahydrofolate. 5-Methyltetrahydrofolate + NAD+ <=> 5,10-Methylenetetrahydrofolate + NADH + H+ (R07168, EC 1.5.1.54). Catalysed by methylenetetrahydrofolate reductase (NADH): metF (RvVAT039_03760), metF (RvVAT039_41550).
  Maleic acid <=> Fumarate (R01087, EC 5.2.1.1). Catalysed by maleate isomerase: RvVAT039_pl00390.
  (2R)-3-Sulfolactate <=> 3-Sulfopyruvate. (2R)-3-Sulfolactate + NAD+ <=> 3-Sulfopyruvate + NADH + H+ (R07136, EC 1.1.1.37). Catalysed by malate dehydrogenase: mdh.
  3-Sulfopyruvate <=> Sulfoacetaldehyde. 3-Sulfopyruvate <=> Sulfoacetaldehyde + CO2 (R05774, EC 4.1.1.79). Catalysed by sulfopyruvate decarboxylase subunit alpha: RvVAT039_38050.
  3-Oxopropanoate <=> Acetyl-CoA. 3-Oxopropanoate + CoA + NAD+ <=> Acetyl-CoA + CO2 + NADH + H+ (R00705, EC 1.2.1.18, 1.2.1.27). Catalysed by malonate-semialdehyde dehydrogenase (acetylating) / methylmalonate-semialdehyde dehydrogenase: iolA (RvVAT039_22560).
  3-Oxopropanoate <=> Acetyl-CoA. 3-Oxopropanoate + CoA + NADP+ <=> Acetyl-CoA + CO2 + NADPH + H+ (R00706, EC 1.2.1.18). Catalysed by malonate-semialdehyde dehydrogenase (acetylating) / methylmalonate-semialdehyde dehydrogenase: iolA.
  Oxaloacetate <=> Phosphoenolpyruvate. ATP + Oxaloacetate <=> ADP + Phosphoenolpyruvate + CO2 (R00341, EC 4.1.1.49). Catalysed by phosphoenolpyruvate carboxykinase (ATP): pckA (RvVAT039_17020).
  2-Oxo-2,3-dihydrofuran-5-acetate <=> 3-Oxoadipate. 2-Oxo-2,3-dihydrofuran-5-acetate + H2O <=> 3-Oxoadipate (R02991, EC 3.1.1.24). Catalysed by 3-oxoadipate enol-lactonase: pcaD (RvVAT039_43020).
  3-(Methylthio)propanoyl-CoA <=> 3-(Methylthio)acryloyl-CoA. 3-(Methylthio)propanoyl-CoA + Acceptor <=> 3-(Methylthio)acryloyl-CoA + Reduced acceptor (R11130, EC 1.3.99.41). Catalysed by 3-(methylsulfanyl)propanoyl-CoA dehydrogenase: acd_2 (RvVAT039_21170), RvVAT039_23520.
  Acetaldehyde <=> Acetate. Acetaldehyde + NAD+ + H2O <=> Acetate + NADH + H+ (R00710, EC 1.2.1.3). Catalysed by aldehyde dehydrogenase (NAD+): RvVAT039_08640, RvVAT039_40130, RvVAT039_pl07130, RvVAT039_pl10670.
  Acetaldehyde <=> Acetate. Acetaldehyde + NADP+ + H2O <=> Acetate + NADPH + H+ (R00711, EC 1.2.1.-). Catalysed by aldehyde dehydrogenase: RvVAT039_05740.
  Glycolate <=> Glyoxylate. Glycolate + NADP+ <=> Glyoxylate + NADPH + H+ (R00465, EC 1.1.1.79). Catalysed by glyoxylate/hydroxypyruvate reductase: RvVAT039_18580, RvVAT039_41680.
  Glycolate <=> Glyoxylate. Glycolate + Oxygen <=> Glyoxylate + Hydrogen peroxide (R00475, EC 1.1.3.15). Catalysed by glycolate dehydrogenase FAD-linked subunit: glcD (RvVAT039_41070); glycolate dehydrogenase FAD-binding subunit: glcE (RvVAT039_41080); glycolate dehydrogenase iron-sulfur subunit: glcF (RvVAT039_41100).
  Glycolate <=> Glyoxylate. Glycolate + Acceptor <=> Glyoxylate + Reduced acceptor (R00476, EC 1.1.99.14). Catalysed by glycolate dehydrogenase FAD-linked subunit: glcD; glycolate dehydrogenase FAD-binding subunit: glcE; glycolate dehydrogenase iron-sulfur subunit: glcF.
  Glycolate <=> Glyoxylate. Glycolate + NAD+ <=> Glyoxylate + NADH + H+ (R00717, EC 1.1.1.26). Catalysed by glyoxylate reductase: RvVAT039_19090.
  Succinate <=> Succinyl-CoA. Succinyl-CoA + Acetate <=> Acetyl-CoA + Succinate (R10343, EC 2.8.3.18). Catalysed by succinyl-CoA:acetate CoA-transferase: RvVAT039_20730.
  (S)-Malate <=> Glyoxylate. (S)-Malate + CoA <=> Acetyl-CoA + H2O + Glyoxylate (R00472, EC 2.3.3.9). Catalysed by malate synthase: glcB (RvVAT039_17130).
  Pyruvate <=> Phosphoenolpyruvate. ATP + Pyruvate <=> ADP + Phosphoenolpyruvate (R00200, EC 2.7.1.40). Catalysed by pyruvate kinase: RvVAT039_10070, RvVAT039_13060, pyk (RvVAT039_25120), RvVAT039_pl08860.
  Pyruvate <=> Acetyl-CoA. Pyruvate + CoA + NAD+ <=> Acetyl-CoA + CO2 + NADH + H+ (R00209, EC 1.2.1.104). Catalysed by pyruvate dehydrogenase E1 component subunit alpha: pdhA (RvVAT039_31800); pyruvate dehydrogenase E1 component subunit beta: RvVAT039_31810; dihydrolipoyl dehydrogenase: lpdA2 (RvVAT039_14440), lpdA1 (RvVAT039_31850); pyruvate dehydrogenase E2 component (dihydrolipoyllysine-residue acetyltransferase): RvVAT039_31820.
  Pyruvate + Succinate semialdehyde <=> 2,4-Dihydroxyhept-2-enedioate. Succinate semialdehyde + Pyruvate <=> 2,4-Dihydroxyhept-2-enedioate (R01647, EC 4.1.2.52). Catalysed by 4-hydroxy-2-oxoheptanedioate aldolase: RvVAT039_08660.
  Succinate semialdehyde <=> Succinate. Succinate semialdehyde + NAD+ + H2O <=> Succinate + NADH + H+ (R00713, EC 1.2.1.16). Catalysed by succinate-semialdehyde dehydrogenase / glutarate-semialdehyde dehydrogenase: RvVAT039_41690, RvVAT039_42720, RvVAT039_pl10860.
  Succinate semialdehyde <=> Succinate. Succinate semialdehyde + NADP+ + H2O <=> Succinate + NADPH + H+ (R00714, EC 1.2.1.16, 1.2.1.79). Catalysed by succinate-semialdehyde dehydrogenase / glutarate-semialdehyde dehydrogenase: RvVAT039_41690, RvVAT039_42720, RvVAT039_pl10860.
  (S)-3-Hydroxybutanoyl-CoA <=> Acetoacetyl-CoA. (S)-3-Hydroxybutanoyl-CoA + NADP+ <=> Acetoacetyl-CoA + NADPH + H+ (R01976, EC 1.1.1.157). Catalysed by 3-hydroxybutyryl-CoA dehydrogenase: hbdA.
  L-Glutamate <=> L-Glutamine. 2 L-Glutamate + NADP+ <=> L-Glutamine + 2-Oxoglutarate + NADPH + H+ (R00114, EC 1.4.1.13). Catalysed by glutamate synthase (NADPH) large chain: gltB; glutamate synthase (NADPH) small chain: gltD.
  L-Glutamate <=> 2-Oxoglutarate. L-Glutamate + NAD+ + H2O <=> 2-Oxoglutarate + Ammonia + NADH + H+ (R00243, EC 1.4.1.2). Catalysed by glutamate dehydrogenase: gdh (RvVAT039_16420).
  2-Oxoglutarate <=> Succinyl-CoA. 2-Oxoglutarate + CoA + NAD+ <=> Succinyl-CoA + CO2 + NADH + H+ (R08549, EC 1.2.1.105). Catalysed by 2-oxoglutarate dehydrogenase E1 component: sucA (RvVAT039_14480); dihydrolipoyl dehydrogenase: lpdA2, lpdA1; 2-oxoglutarate dehydrogenase E2 component (dihydrolipoamide succinyltransferase): sucB (RvVAT039_14470).
  4-Aminobutanoate <=> Succinate semialdehyde. 4-Aminobutanoate + 2-Oxoglutarate <=> Succinate semialdehyde + L-Glutamate (R01648, EC 2.6.1.19). Catalysed by 4-aminobutyrate aminotransferase: gabT (RvVAT039_pl02500); 4-aminobutyrate aminotransferase / (S)-3-amino-2-methylpropionate transaminase / 5-aminovalerate transaminase: RvVAT039_38860.
  L-Glutamate <=> L-Glutamyl-tRNA(Glu). tRNA(Glu) + L-Glutamate + ATP <=> L-Glutamyl-tRNA(Glu) + Diphosphate + AMP (R05578, EC 6.1.1.17). Catalysed by glutamyl-tRNA synthetase: gltX_1 (RvVAT039_11330).
  (S)-4-Amino-5-oxopentanoate <=> 5-Aminolevulinate. 5-Aminolevulinate <=> (S)-4-Amino-5-oxopentanoate (R02272, EC 5.4.3.8). Catalysed by glutamate-1-semialdehyde 2,1-aminomutase: hemL (RvVAT039_20650), hemL (RvVAT039_36380).
  5-Aminolevulinate <=> Porphobilinogen. 2 5-Aminolevulinate <=> Porphobilinogen + 2 H2O (R00036, EC 4.2.1.24). Catalysed by porphobilinogen synthase: hemB (RvVAT039_28170).
  Porphobilinogen <=> Hydroxymethylbilane. 4 Porphobilinogen + H2O <=> Hydroxymethylbilane + 4 Ammonia (R00084, EC 2.5.1.61). Catalysed by hydroxymethylbilane synthase: hemC (RvVAT039_14650).
  Hydroxymethylbilane <=> Uroporphyrinogen III. Hydroxymethylbilane <=> Uroporphyrinogen III + H2O (R03165, EC 4.2.1.75). Catalysed by uroporphyrinogen-III synthase: hem4 (RvVAT039_14660).
  Uroporphyrinogen III <=> Precorrin 2. 2 S-Adenosyl-L-methionine + Uroporphyrinogen III <=> 2 S-Adenosyl-L-homocysteine + Precorrin 2 (R03194, EC 2.1.1.107). Catalysed by uroporphyrin-III C-methyltransferase / precorrin-2 dehydrogenase / sirohydrochlorin ferrochelatase: cysG (RvVAT039_32050), cysG (RvVAT039_41930); uroporphyrin-III C-methyltransferase: cobA (RvVAT039_01080).
  Precorrin 2 <=> Sirohydrochlorin. Precorrin 2 + NAD+ <=> Sirohydrochlorin + NADH + H+ (R03947, EC 1.3.1.76). Catalysed by uroporphyrin-III C-methyltransferase / precorrin-2 dehydrogenase / sirohydrochlorin ferrochelatase: cysG.
  Isocitrate <=> Glyoxylate. Isocitrate <=> Succinate + Glyoxylate (R00479, EC 4.1.3.1). Catalysed by isocitrate/methylisocitrate lyase: aceA.
  3-Phospho-D-glycerate <=> 3-Phosphonooxypyruvate. 3-Phospho-D-glycerate + NAD+ <=> 3-Phosphonooxypyruvate + NADH + H+ (R01513, EC 1.1.1.95). Catalysed by D-3-phosphoglycerate dehydrogenase / 2-oxoglutarate reductase: serA (RvVAT039_09410).
  Glycerone phosphate <=> Methylglyoxal. Glycerone phosphate <=> Methylglyoxal + Orthophosphate (R01016, EC 4.2.3.3). Catalysed by methylglyoxal synthase: mgsA (RvVAT039_18520).
  D-Fructose 6-phosphate <=> D-Fructose 1,6-bisphosphate. Diphosphate + D-Fructose 6-phosphate <=> Orthophosphate + D-Fructose 1,6-bisphosphate (R00764, EC 2.7.1.90). Catalysed by diphosphate-dependent phosphofructokinase: pfp (RvVAT039_03660).
  D-Ribose 5-phosphate <=> 5-Phospho-alpha-D-ribose 1-diphosphate. ATP + D-Ribose 5-phosphate <=> AMP + 5-Phospho-alpha-D-ribose 1-diphosphate (R01049, EC 2.7.6.1). Catalysed by ribose-phosphate pyrophosphokinase: prs (RvVAT039_05710).
  L-Lysine <=> N6-Hydroxy-L-lysine. L-Lysine + Oxygen + NADPH + H+ <=> N6-Hydroxy-L-lysine + NADP+ + H2O (R00448, EC 1.14.13.59). Catalysed by lysine N6-hydroxylase: RvVAT039_40620.
  N6-Hydroxy-L-lysine <=> N6-Acetyl-N6-hydroxy-L-lysine. Acetyl-CoA + N6-Hydroxy-L-lysine <=> CoA + N6-Acetyl-N6-hydroxy-L-lysine (R03168, EC 2.3.1.102). Catalysed by acetyl CoA:N6-hydroxylysine acetyl transferase: RvVAT039_40600.
  D-Lysine <=> 6-Amino-2-oxohexanoate. D-Lysine + 2-Oxo acid <=> 6-Amino-2-oxohexanoate + D-Amino acid (R02851, EC 2.6.1.21). Catalysed by D-alanine transaminase: dat (RvVAT039_42100).
  L-Serine <=> O-Acetyl-L-serine. L-Serine + Acetyl-CoA <=> O-Acetyl-L-serine + CoA (R00586, EC 2.3.1.30). Catalysed by serine O-acetyltransferase: RvVAT039_00410.
  Hydrogen sulfide + O-Acetyl-L-serine <=> Acetate + L-Cysteine. O-Acetyl-L-serine + Hydrogen sulfide <=> L-Cysteine + Acetate (R00897, EC 2.5.1.47). Catalysed by cysteine synthase: cysK (RvVAT039_19490), cysK2 (RvVAT039_30030).
  L-Serine <=> 5,10-Methylenetetrahydromethanopterin. L-Serine + 5,6,7,8-Tetrahydromethanopterin <=> 5,10-Methylenetetrahydromethanopterin + Glycine + H2O (R09099, EC 2.1.2.1). Catalysed by glycine hydroxymethyltransferase: RvVAT039_07140, glyA1.
  2-Phospho-D-glycerate <=> 3-Phospho-D-glycerate (R01518, EC 5.4.2.11). Catalysed by 2,3-bisphosphoglycerate-dependent phosphoglycerate mutase: gpmA (RvVAT039_18480).
  alpha-D-Glucose 6-phosphate <=> beta-D-Fructose 6-phosphate (R02740, EC 5.3.1.9). Catalysed by glucose-6-phosphate isomerase: pgi.
  Benzene-1,2,4-triol <=> 2-Maleylacetate. Benzene-1,2,4-triol + Oxygen <=> 2-Maleylacetate (R03891, EC 1.13.11.37). Catalysed by hydroxyquinol 1,2-dioxygenase: RvVAT039_pl00670.

The pathway described above: Microbial metabolism in diverse environments - Agrobacterium vitis VAT03-9
KEGG pathway avv01120
Class: Pathway map
